Lipopolysaccharide biosynthesis in an organism or community that the file does not name
Subsystem of Pseudomonas_E_qingdaonensis_S5_bc5__testmultiplegenomes.RAST.fbamodel (TheMEMOLab/SalmonMicrobialGenomeAtlas_SMGA), a genome-scale metabolic model of an organism or community that the file does not name. It holds 18 reactions and 18 genes.
The model file names no subsystems; reactions are grouped by the subsystem or pathway that their identifiers have in BiGG, VMH, KEGG or MetaCyc, so a group may be only a fragment of its pathway.

1. phosphoenolpyruvate D arabinose 5 phosphate C 1 carboxyvinyltransferase phosphate hydrolysing 2 carboxy 2 oxoethyl forming, EC 2.5.1.55, 4.1.2.16
   H2O + Phosphoenolpyruvate + D-Arabinose5-phosphate -> Phosphate + 3-Deoxy-D-manno-octulosonate8-phosphate  (cytosol_0)
   Genes: Pseudomonas_E_qingdaonensis_S5_bc5__testmultiplegenomes.RAST.CDS.482

2. 3-Deoxy-D-manno-octulosonate-8-phosphate 8-phosphohydrolase, EC 3.1.3.45
   H2O + 3-Deoxy-D-manno-octulosonate8-phosphate -> Phosphate + KDO  (cytosol_0)
   Genes: Pseudomonas_E_qingdaonensis_S5_bc5__testmultiplegenomes.RAST.CDS.219

3. CTP:3-deoxy-D-manno-octulosonate cytidylyltransferase, EC 2.7.7.38
   CTP + KDO -> PPi + H+ + CMP-KDO  (cytosol_0)
   Genes: Pseudomonas_E_qingdaonensis_S5_bc5__testmultiplegenomes.RAST.CDS.3353

4. CMP 3 deoxy D manno oct 2 ulosonate KDO lipid IVA 3 deoxy D manno oct 2 ulosonate transferase, EC 2.4.99.13
   CMP-KDO + KDO-lipid IV(A) <-> CMP + H+ + kdo2-lipid iva  (cytosol_0)
   Genes: Pseudomonas_E_qingdaonensis_S5_bc5__testmultiplegenomes.RAST.CDS.5834

5. Endotoxin Synthesis (lauroyl transferase), EC 2.3.1.-, 2.3.1.241
   kdo2-lipid iva + Dodecanoyl-ACP -> Lauroyl-KDO2-lipid IV(A) + ACP  (cytosol_0)
   Genes: Pseudomonas_E_qingdaonensis_S5_bc5__testmultiplegenomes.RAST.CDS.3514 or Pseudomonas_E_qingdaonensis_S5_bc5__testmultiplegenomes.RAST.CDS.5310 or Pseudomonas_E_qingdaonensis_S5_bc5__testmultiplegenomes.RAST.CDS.5309

6. Endotoxin Synthesis (myristoyl transferase), EC 2.3.1.-
   Lauroyl-KDO2-lipid IV(A) + Myristoyl-ACP -> ACP + kdo2-lipid a  (cytosol_0)
   Genes: unknown gene

7. CMP 3 deoxy D manno oct 2 ulosonate lipid IVA 3 deoxy D manno oct 2 ulosonate transferase, EC 2.4.99.12
   CMP-KDO + Lipid IV(A) <-> CMP + H+ + KDO-lipid IV(A)  (cytosol_0)
   Genes: Pseudomonas_E_qingdaonensis_S5_bc5__testmultiplegenomes.RAST.CDS.5834

8. 3 Hydroxytetradecanoly acyl carrier protein UDP N acetyl glucosamine 3 O 3 hydroxytetradecanoyltransferase, EC 2.3.1.129
   UDP-N-acetylglucosamine + H+ + HMA -> UDP-3-O-(beta-hydroxymyristoyl)-N-acetylglucosamine + ACP  (cytosol_0)
   Genes: (Pseudomonas_E_qingdaonensis_S5_bc5__testmultiplegenomes.RAST.CDS.470 or Pseudomonas_E_qingdaonensis_S5_bc5__testmultiplegenomes.RAST.CDS.469) or Pseudomonas_E_qingdaonensis_S5_bc5__testmultiplegenomes.RAST.CDS.3337

9. UDP 3 O 3R 3 hydroxymyristoyl N acetylglucosamine amidohydrolase, EC 3.5.1.108
   H2O + UDP-3-O-(beta-hydroxymyristoyl)-N-acetylglucosamine <-> Acetate + UDP-3-O-(beta-hydroxymyristoyl)-D-glucosamine  (cytosol_0)
   Genes: Pseudomonas_E_qingdaonensis_S5_bc5__testmultiplegenomes.RAST.CDS.4006

10. 3R 3 hydroxymyristoyl acyl carrier protein UDP 3 O 3R 3 hydroxymyristoyl alpha D glucosamine N acetyltransferase, EC 2.3.1.191
   UDP-3-O-(beta-hydroxymyristoyl)-D-glucosamine + HMA -> UDP-2,3-bis(3-hydroxytetradecanoyl)glucosamine + ACP  (cytosol_0)
   Genes: Pseudomonas_E_qingdaonensis_S5_bc5__testmultiplegenomes.RAST.CDS.468

11. UDP 2 3 bis3 hydroxytetradecanoylglucosamine 2 3 bis 3 hydroxytetradecanoyl alpha D glucosaminyl 1 phosphate 2 3 bis3 hydroxytetradecanoyl glucosaminyltransferase, EC 2.4.1.182
   UDP-2,3-bis(3-hydroxytetradecanoyl)glucosamine + Lipid X <-> UDP + Lipid A disaccharide  (cytosol_0)
   Genes: Pseudomonas_E_qingdaonensis_S5_bc5__testmultiplegenomes.RAST.CDS.471

12. ATP 2 3 2 3 tetrakis3 hydroxytetradecanoyl D glucosaminyl beta D 1 6 glucosaminyl alpha phosphate 4 O phosphotransferase, EC 2.7.1.130
   ATP + Lipid A disaccharide -> ADP + H+ + Lipid IV(A)  (cytosol_0)
   Genes: Pseudomonas_E_qingdaonensis_S5_bc5__testmultiplegenomes.RAST.CDS.3355 or Pseudomonas_E_qingdaonensis_S5_bc5__testmultiplegenomes.RAST.CDS.3356

13. UDP 2 3 bis3R 3 hydroxymyristoyl alpha D glucosamine 2 3 bis3R 3 hydroxymyristoyl beta D glucosaminyl 1 phosphate phosphohydrolase, EC 3.6.1.54
   H2O + UDP-2,3-bis(3-hydroxytetradecanoyl)glucosamine -> 2 H+ + UMP + Lipid X  (cytosol_0)
   Genes: Pseudomonas_E_qingdaonensis_S5_bc5__testmultiplegenomes.RAST.CDS.1284

14. D glycero beta D manno heptose 7 phosphate aldose ketose isomerase, EC 5.3.1.28
   Sedoheptulose7-phosphate -> D-Glycero-D-manno-heptose7-phosphate  (cytosol_0)
   Genes: unknown gene

15. ATP D glycero beta D manno heptose 7 phosphate 1 phosphotransferase, EC 2.7.1.167
   ATP + D-Glycero-D-manno-heptose7-phosphate -> ADP + H+ + D-Glycero-D-manno-heptose1-7-bisphosphate  (cytosol_0)
   Genes: Pseudomonas_E_qingdaonensis_S5_bc5__testmultiplegenomes.RAST.CDS.5827 or Pseudomonas_E_qingdaonensis_S5_bc5__testmultiplegenomes.RAST.CDS.5827

16. D glycero beta D manno heptose 1 7 bisphosphate 7 phosphohydrolase, EC 3.1.3.82
   H2O + D-Glycero-D-manno-heptose1-7-bisphosphate -> Phosphate + D-Glycero-D-manno-heptose1-phosphate  (cytosol_0)
   Genes: Pseudomonas_E_qingdaonensis_S5_bc5__testmultiplegenomes.RAST.CDS.5303

17. ATP D glycero beta D manno heptose 1 phosphate adenylyltransferase, EC 2.7.7.70
   ATP + D-Glycero-D-manno-heptose1-phosphate -> PPi + ADP-D-glycero-D-manno-heptose  (cytosol_0)
   Genes: Pseudomonas_E_qingdaonensis_S5_bc5__testmultiplegenomes.RAST.CDS.5827 or Pseudomonas_E_qingdaonensis_S5_bc5__testmultiplegenomes.RAST.CDS.5827

18. ADP-D-glycero-D-manno-heptose 6-epimerase, EC 5.1.3.20
   ADP-D-glycero-D-manno-heptose -> ADP-L-glycero-D-manno-heptose  (cytosol_0)
   Genes: unknown gene

Genes: Pseudomonas_E_qingdaonensis_S5_bc5__testmultiplegenomes.RAST.CDS.3355, Pseudomonas_E_qingdaonensis_S5_bc5__testmultiplegenomes.RAST.CDS.3356, Pseudomonas_E_qingdaonensis_S5_bc5__testmultiplegenomes.RAST.CDS.482, Pseudomonas_E_qingdaonensis_S5_bc5__testmultiplegenomes.RAST.CDS.5827, Pseudomonas_E_qingdaonensis_S5_bc5__testmultiplegenomes.RAST.CDS.219, Pseudomonas_E_qingdaonensis_S5_bc5__testmultiplegenomes.RAST.CDS.5303, Pseudomonas_E_qingdaonensis_S5_bc5__testmultiplegenomes.RAST.CDS.471, Pseudomonas_E_qingdaonensis_S5_bc5__testmultiplegenomes.RAST.CDS.468, Pseudomonas_E_qingdaonensis_S5_bc5__testmultiplegenomes.RAST.CDS.4006, Pseudomonas_E_qingdaonensis_S5_bc5__testmultiplegenomes.RAST.CDS.3353, Pseudomonas_E_qingdaonensis_S5_bc5__testmultiplegenomes.RAST.CDS.3514, Pseudomonas_E_qingdaonensis_S5_bc5__testmultiplegenomes.RAST.CDS.5310, Pseudomonas_E_qingdaonensis_S5_bc5__testmultiplegenomes.RAST.CDS.5309, Pseudomonas_E_qingdaonensis_S5_bc5__testmultiplegenomes.RAST.CDS.5834, Pseudomonas_E_qingdaonensis_S5_bc5__testmultiplegenomes.RAST.CDS.470, Pseudomonas_E_qingdaonensis_S5_bc5__testmultiplegenomes.RAST.CDS.469, Pseudomonas_E_qingdaonensis_S5_bc5__testmultiplegenomes.RAST.CDS.3337, Pseudomonas_E_qingdaonensis_S5_bc5__testmultiplegenomes.RAST.CDS.1284